Salmonella enterica subsp. enterica serovar Typhimurium str. LT2 (cnapy-org/metabolic-pathway-maps): Glutamate Metabolism
Organism: Salmonella enterica subsp. enterica serovar Typhimurium str. LT2
3 reactions and 3 genes.

- L-Glutamine + H2O -> L-Glutamate + Ammonium in the cytosol. Glutaminase (EC 1.4.1.13, 1.4.7.1, 3.5.1.2), encoded by yneH.
- L-Glutamate + H2O + Nicotinamide adenine dinucleotide phosphate <-> 2-Oxoglutarate + H+ + Nicotinamide adenine dinucleotide phosphate - reduced + Ammonium in the cytosol. Glutamate dehydrogenase (NADP) (EC 1.4.1.13, 1.4.1.3, 1.4.1.4), encoded by gdhA.
- L-Glutamine + H2O -> L-Glutamate + Ammonium in the periplasm. Glutaminase (EC 1.4.1.13, 1.4.7.1, 3.5.1.2), encoded by ansB.